# Arginine biosynthesis - Enterobacter sp. SGAir0187
KEGG pathway lni00220
Organism: Enterobacter sp. SGAir0187 (Prokaryotes > Bacteria > Enterobacteria > Enterobacter)
Projected from a reference pathway through KEGG orthologs, so not all of it need apply to this organism.
Class: Metabolism > Amino acid metabolism

Ornithine biosynthesis, glutamate => ornithine (module M00028, complete in this genome)
1) L-Glutamate => N-Acetyl-L-glutamate. Acetyl-CoA + L-Glutamate <=> CoA + N-Acetyl-L-glutamate (R00259, EC 2.3.1.1). Catalysed by amino-acid N-acetyltransferase: CWR52_17000.
2) N-Acetyl-L-glutamate => N-Acetyl-L-glutamate 5-phosphate. ATP + N-Acetyl-L-glutamate <=> ADP + N-Acetyl-L-glutamate 5-phosphate (R02649, EC 2.7.2.8). Catalysed by acetylglutamate kinase: argB (CWR52_13230).
3) N-Acetyl-L-glutamate 5-phosphate => N-Acetyl-L-glutamate 5-semialdehyde. N-Acetyl-L-glutamate 5-semialdehyde + Orthophosphate + NADP+ <=> N-Acetyl-L-glutamate 5-phosphate + NADPH + H+ (R03443, EC 1.2.1.38). Catalysed by N-acetyl-gamma-glutamyl-phosphate reductase: CWR52_13225.
4) N-Acetyl-L-glutamate 5-semialdehyde => N-Acetylornithine. N-Acetylornithine + 2-Oxoglutarate <=> N-Acetyl-L-glutamate 5-semialdehyde + L-Glutamate (R02283, EC 2.6.1.11). Catalysed by acetylornithine/N-succinyldiaminopimelate aminotransferase: CWR52_14310.
5) N-Acetylornithine => L-Ornithine. N-Acetylornithine + H2O <=> Acetate + L-Ornithine (R00669, EC 3.5.1.16). Catalysed by acetylornithine deacetylase: CWR52_13220.

Arginine biosynthesis, ornithine => arginine (module M00844, complete in this genome)
1) Carbamoyl phosphate + L-Ornithine => L-Citrulline. Carbamoyl phosphate + L-Ornithine <=> Orthophosphate + L-Citrulline (R01398, EC 2.1.3.3). Catalysed by ornithine carbamoyltransferase: argF (CWR52_09675), argF (CWR52_09730).
2) L-Citrulline + L-Aspartate => N-(L-Arginino)succinate. ATP + L-Citrulline + L-Aspartate <=> AMP + Diphosphate + N-(L-Arginino)succinate (R01954, EC 6.3.4.5). Catalysed by argininosuccinate synthase: CWR52_15280.
3) N-(L-Arginino)succinate => L-Arginine + Fumarate. N-(L-Arginino)succinate <=> Fumarate + L-Arginine (R01086, EC 4.3.2.1). Catalysed by argininosuccinate lyase: CWR52_13235.

Ornithine-ammonia cycle (module M00978, partly present)
1) Ammonia => L-Glutamine. ATP + L-Glutamate + Ammonia <=> ADP + Orthophosphate + L-Glutamine (R00253, EC 6.3.1.2). Catalysed by glutamine synthetase: CWR52_12805.
2) L-Glutamine => Carbamoyl phosphate. 2 ATP + L-Glutamine + HCO3- + H2O <=> 2 ADP + Orthophosphate + L-Glutamate + Carbamoyl phosphate (R00575, EC 6.3.5.5). Catalysed by carbamoyl-phosphate synthase large subunit: CWR52_08795; carbamoyl-phosphate synthase small subunit: CWR52_08800.
3) Carbamoyl phosphate => L-Citrulline. Reaction R01398 (argF), as in step 1 of module M00844.
4) L-Citrulline => N-(L-Arginino)succinate. Reaction R01954 (CWR52_15280), as in step 2 of module M00844.
5) N-(L-Arginino)succinate => L-Arginine. Reaction R01086 (CWR52_13235), as in step 3 of module M00844.
6) L-Arginine => CO2 + Ammonia. Reaction R13308. No gene is listed for this step.

Further reactions
- N-Acetyl-L-citrulline => L-Citrulline. N-Acetyl-L-citrulline + H2O <=> Acetate + L-Citrulline (R09107, EC 3.5.1.16). Catalysed by acetylornithine deacetylase: CWR52_13220.
- Ammonia <=> Carbamoyl phosphate. ATP + Ammonia + HCO3- <=> ADP + Carbamoyl phosphate + H2O (R00150, EC 2.7.2.2). Catalysed by carbamate kinase: arcC (CWR52_09725), CWR52_17745.
- L-Glutamate <=> Ammonia. L-Glutamate + NADP+ + H2O <=> 2-Oxoglutarate + Ammonia + NADPH + H+ (R00248, EC 1.4.1.4). Catalysed by glutamate dehydrogenase (NADP+): CWR52_03230.
- L-Arginine <=> L-Citrulline. L-Arginine + H2O <=> L-Citrulline + Ammonia (R00552, EC 3.5.3.6). Catalysed by arginine deiminase: arcA (CWR52_09720).
- L-Glutamine => Ammonia. L-Glutamine + H2O <=> L-Glutamate + Ammonia (R00256, EC 3.5.1.2, 6.3.5.5). Catalysed by glutaminase: CWR52_01090; carbamoyl-phosphate synthase large subunit: CWR52_08795; carbamoyl-phosphate synthase small subunit: CWR52_08800.
- Urea => Ammonia + HCO3-. Urea + 2 H2O <=> HCO3- + 2 Ammonia (R13420, EC 3.5.1.5). Catalysed by urease subunit alpha: ureC (CWR52_15975); urease subunit beta: CWR52_15980; urease subunit gamma: CWR52_15985.
- 2-Oxoglutarate => L-Glutamate. L-Alanine + 2-Oxoglutarate <=> Pyruvate + L-Glutamate (R00258, EC 2.6.1.2). Catalysed by alanine-synthesizing transaminase: CWR52_19535.
- 2-Oxoglutarate => L-Glutamate. L-Aspartate + 2-Oxoglutarate <=> Oxaloacetate + L-Glutamate (R00355, EC 2.6.1.1). Catalysed by aspartate aminotransferase: CWR52_04640.

Modules complete in this genome
- Ornithine biosynthesis, glutamate => ornithine (M00028)
- Arginine biosynthesis, ornithine => arginine (M00844)
